Gluconate utilization: gntK, gntU (SMP0691505)

Organism: Bacillus subtilis
Category: Metabolite Pathway / Signaling
Propagated by homology from SMP0565260

Summary
The regulation of the gntKU operon. The operon is inhibited by gntR (HTH-type transcriptional regulator) and activated by gluconate. GntR binds to the promoter, inhibiting crp from binding and transcribing the operon. When gluconate is present in the cell, gntR releases the promoter, allowing for expression of the operon. There are two products of this operon: gntK (Thermoresistant gluconokinase) and gntU (Low-affinity gluconate transporter). Both products are used in the utilization of gluconate. GntK is an enzyme used to turn gluconate to gluconate-6-phophate. GntU is a transporter used to transport gluconate into the cell.